AGORA2 Acinetobacter baumannii AB 1650 8: Methionine and cysteine metabolism
Organism: Acinetobacter baumannii AB 1650 8
21 reactions and 23 genes.

- O-Acetyl-L-homoserine + Reduced thioredoxin + thiosulfate(2-) <=> Acetate + H+ + L-homocysteine + Sulfite + Oxidized thioredoxin in the cytosol. O-Acetyl-L-homoserine acetate-lyase (EC 2.5.1.49), encoded by B746_RS0110865 or B746_RS0111460.
- O-Acetyl-L-serine + Reduced thioredoxin + thiosulfate(2-) <=> Acetate + L-cysteine + H+ + Sulfite + Oxidized thioredoxin in the cytosol. cysteine synthase (Thiosulfate) (EC 2.5.1.47), encoded by B746_RS0111900.
- L-cysteine + H2O => Hydrogen sulfide + Ammonium + Pyruvate in the cytosol. Cysteine Desulfhydrase (EC 4.4.1.1), encoded by B746_RS0109275.
- O-Acetyl-L-homoserine + Hydrogen sulfide => Acetate + H+ + L-homocysteine in the cytosol. O-acetylhomoserine (thiol)-lyase (EC 2.5.1.49), encoded by 1221250.3.2118.peg or 1221250.3.2232.peg.
- S-Adenosyl-L-homocysteine + H2O <=> Adenosine + L-homocysteine in the cytosol. Adenosylhomocysteinase (EC 3.3.1.1), encoded by B746_RS0116540.
- L-homocysteine + L-serine => L-cystathionine + H2O in the cytosol. Cystathionine Beta-Synthase (EC 4.2.1.22), encoded by 1221250.3.1690_7.peg or 1221250.3.2319_5.peg.
- S-Adenosyl-L-methionine + L-homocysteine => S-Adenosyl-L-homocysteine + H+ + L-methionine in the cytosol. homocysteine S-methyltransferase (EC 2.1.1.10), encoded by 1221250.3.1641.peg.
- 5 Methyltetrahydropteroyltri L glutamate + S-Adenosyl-L-homocysteine + H+ <=> S-Adenosyl-L-methionine + Tetrahydropteroyltri L glutamate in the cytosol. Methyltransferase (EC 2.1.1.-), encoded by B746_RS0117220.
- S-Adenosyl-L-homocysteine + H2O <=> Adenine + S-Ribosyl-L-homocysteine in the cytosol. S-adenosylhomocysteine nucleosidase reversible (EC 3.2.2.9), encoded by B746_RS0107750 and B746_RS0107750.
- ATP + H2O + L-methionine => S-Adenosyl-L-methionine + phosphate + Diphosphate in the cytosol. Methionine Adenosyltransferase (EC 2.5.1.6), encoded by B746_RS0103855.
- L-Methionine Sulfoxide + Reduced thioredoxin <=> H2O + L-methionine + Oxidized thioredoxin in the cytosol. L-methionine-S-oxide reductase, reversible (EC 1.8.4.13, 1.8.4.14), encoded by B746_RS0110120.
- L-homocysteine + S-Methyl-L-methionine => H+ + 2 L-methionine in the cytosol. Homocysteine Methyltransferase (EC 2.1.1.10), encoded by B746_RS0108445.
- 5-Methyltetrahydrofolate + L-homocysteine => H+ + L-methionine + 5,6,7,8-Tetrahydrofolate in the cytosol. Methionine Synthase (EC 2.1.1.13), encoded by 1221250.3.1592.peg.
- 5 Methyltetrahydropteroyltri L glutamate + L-homocysteine => L-methionine + Tetrahydropteroyltri L glutamate in the cytosol. 5 methyltetrahydropteroyltriglutamate homocysteine S methyltransferase (EC 2.1.1.14), encoded by 1221250.3.3354_18.peg.
- O-Acetyl-L-serine + Hydrogen sulfide => Acetate + L-cysteine + H+ in the cytosol. cysteine synthase (EC 2.5.1.47), encoded by 1221250.3.1690_7.peg or 1221250.3.2319_5.peg.
- Hydrogen sulfide + O-Succinyl-L-homoserine => H+ + L-homocysteine + Succinate in the cytosol. O-succinylhomoserine lyase (H2S), irreversible (EC 4.2.99.9), encoded by B746_RS0110865 or B746_RS0111460.
- L-homoserine + Succinyl-CoA => CoA + O-Succinyl-L-homoserine in the cytosol. homoserine O-succinyltransferase (EC 2.3.1.46), encoded by 1221250.3.2544.peg.
- Phosphoadenosine phosphosulfate + Reduced thioredoxin => 2 H+ + adenosine 3,5-bismonophosphate(4-) + Sulfite + Oxidized thioredoxin in the cytosol. RE3009C, encoded by B746_RS0117500 and B746_RS0117500.
- Acetyl-CoA + L-serine => O-Acetyl-L-serine + CoA in the cytosol. Serine acetyltransferase (EC 2.3.1.30), encoded by 1221250.3.926_1.peg or 1221250.3.982_1.peg.
- 2-keto-4-methylthiobutyrate + L-glutamate => 2-Oxoglutarate + L-methionine in the cytosol. 2-keto-4-methylthiobutyrate transamination (EC 2.6.1.5, 2.6.1.57), encoded by B746_RS0117915.
- L-serine => Ammonium + Pyruvate in the cytosol. L-Serine Ammonia-Lyase Ec:4.3.1.17, encoded by B746_RS0104495 and B746_RS0104495.

Genes: B746_RS0117220, B746_RS0116540, B746_RS0107750, 1221250.3.2118.peg, 1221250.3.2232.peg, B746_RS0110865, B746_RS0111460, B746_RS0109275, 1221250.3.1690_7.peg, 1221250.3.2319_5.peg, B746_RS0111900, 1221250.3.1641.peg, B746_RS0108445, 1221250.3.2544.peg, B746_RS0103855, 1221250.3.1592.peg, B746_RS0110120, 1221250.3.3354_18.peg, B746_RS0117500, 1221250.3.926_1.peg, 1221250.3.982_1.peg, B746_RS0117915, B746_RS0104495